Fatty acid metabolism - Ostrinia furnacalis (Asian corn borer)
KEGG pathway ofu01212
Organism: Ostrinia furnacalis (Asian corn borer) (Eukaryotes > Animals > Insects > Lepidoptera)
Derived from the reference map by orthology, which does not show that the pathway is active here.
Class: Pathway map

Fatty acid biosynthesis, elongation (module M00083, complete in this genome):
1. Acetyl-[acyl-carrier protein] + Malonyl-[acyl-carrier protein] => Acetoacetyl-[acp]. Acetyl-[acyl-carrier protein] + Malonyl-[acyl-carrier protein] <=> Acetoacetyl-[acp] + CO2 + Acyl-carrier protein (R04355, EC 2.3.1.179, 2.3.1.85). Catalysed by fatty acid synthase, animal type: 114351871, 114351872, 114352147, FASN1 (114352958), 114354373, FASN3 (114361471); 3-oxoacyl-[acyl-carrier-protein] synthase II: 114355019.
2. Acetoacetyl-[acp] => (3R)-3-Hydroxybutanoyl-[acyl-carrier protein]. (3R)-3-Hydroxybutanoyl-[acyl-carrier protein] + NADP+ <=> Acetoacetyl-[acp] + NADPH + H+ (R04533, EC 2.3.1.85). Catalysed by fatty acid synthase, animal type: 114351871, 114351872, 114352147, FASN1, 114354373, FASN3.
3. (3R)-3-Hydroxybutanoyl-[acyl-carrier protein] => But-2-enoyl-[acyl-carrier protein]. (3R)-3-Hydroxybutanoyl-[acyl-carrier protein] <=> But-2-enoyl-[acyl-carrier protein] + H2O (R04428, EC 2.3.1.85). Catalysed by fatty acid synthase, animal type: 114351871, 114351872, 114352147, FASN1, 114354373, FASN3.
4. But-2-enoyl-[acyl-carrier protein] => Butyryl-[acp]. Butyryl-[acp] + NADP+ <=> But-2-enoyl-[acyl-carrier protein] + NADPH + H+ (R04430, EC 2.3.1.85, 1.3.1.-). Catalysed by fatty acid synthase, animal type: 114351871, 114351872, 114352147, FASN1, 114354373, FASN3; mitochondrial enoyl-[acyl-carrier protein] reductase / trans-2-enoyl-CoA reductase: 114357386.
5. Butyryl-[acp] + Malonyl-[acyl-carrier protein] => 3-Oxohexanoyl-[acp]. Butyryl-[acp] + Malonyl-[acyl-carrier protein] <=> 3-Oxohexanoyl-[acp] + CO2 + Acyl-carrier protein (R04952, EC 2.3.1.179, 2.3.1.85). Catalysed by fatty acid synthase, animal type: 114351871, 114351872, 114352147, FASN1, 114354373, FASN3; 3-oxoacyl-[acyl-carrier-protein] synthase II: 114355019.
6. 3-Oxohexanoyl-[acp] => (3R)-3-Hydroxyhexanoyl-[acyl-carrier protein]. (3R)-3-Hydroxyhexanoyl-[acyl-carrier protein] + NADP+ <=> 3-Oxohexanoyl-[acp] + NADPH + H+ (R04953, EC 2.3.1.85). Catalysed by fatty acid synthase, animal type: 114351871, 114351872, 114352147, FASN1, 114354373, FASN3.
7. (3R)-3-Hydroxyhexanoyl-[acyl-carrier protein] => trans-Hex-2-enoyl-[acp]. (3R)-3-Hydroxyhexanoyl-[acyl-carrier protein] <=> trans-Hex-2-enoyl-[acp] + H2O (R04954, EC 2.3.1.85). Catalysed by fatty acid synthase, animal type: 114351871, 114351872, 114352147, FASN1, 114354373, FASN3.
8. trans-Hex-2-enoyl-[acp] => Hexanoyl-[acp]. Hexanoyl-[acp] + NADP+ <=> trans-Hex-2-enoyl-[acp] + NADPH + H+ (R04956, EC 2.3.1.85, 1.3.1.-). Catalysed by fatty acid synthase, animal type: 114351871, 114351872, 114352147, FASN1, 114354373, FASN3; mitochondrial enoyl-[acyl-carrier protein] reductase / trans-2-enoyl-CoA reductase: 114357386.
9. Hexanoyl-[acp] + Malonyl-[acyl-carrier protein] => 3-Oxooctanoyl-[acp]. Hexanoyl-[acp] + Malonyl-[acyl-carrier protein] <=> 3-Oxooctanoyl-[acp] + CO2 + Acyl-carrier protein (R04957, EC 2.3.1.179, 2.3.1.85). Catalysed by fatty acid synthase, animal type: 114351871, 114351872, 114352147, FASN1, 114354373, FASN3; 3-oxoacyl-[acyl-carrier-protein] synthase II: 114355019.
10. 3-Oxooctanoyl-[acp] => (3R)-3-Hydroxyoctanoyl-[acyl-carrier protein]. (3R)-3-Hydroxyoctanoyl-[acyl-carrier protein] + NADP+ <=> 3-Oxooctanoyl-[acp] + NADPH + H+ (R04536, EC 2.3.1.85). Catalysed by fatty acid synthase, animal type: 114351871, 114351872, 114352147, FASN1, 114354373, FASN3.
11. (3R)-3-Hydroxyoctanoyl-[acyl-carrier protein] => trans-Oct-2-enoyl-[acp]. (3R)-3-Hydroxyoctanoyl-[acyl-carrier protein] <=> trans-Oct-2-enoyl-[acp] + H2O (R04537, EC 2.3.1.85). Catalysed by fatty acid synthase, animal type: 114351871, 114351872, 114352147, FASN1, 114354373, FASN3.
12. trans-Oct-2-enoyl-[acp] => Octanoyl-[acp]. Octanoyl-[acp] + NADP+ <=> trans-Oct-2-enoyl-[acp] + NADPH + H+ (R04959, EC 2.3.1.85, 1.3.1.-). Catalysed by fatty acid synthase, animal type: 114351871, 114351872, 114352147, FASN1, 114354373, FASN3; mitochondrial enoyl-[acyl-carrier protein] reductase / trans-2-enoyl-CoA reductase: 114357386.
13. Octanoyl-[acp] + Malonyl-[acyl-carrier protein] => 3-Oxodecanoyl-[acp]. Octanoyl-[acp] + Malonyl-[acyl-carrier protein] <=> 3-Oxodecanoyl-[acp] + CO2 + Acyl-carrier protein (R04960, EC 2.3.1.179, 2.3.1.85). Catalysed by fatty acid synthase, animal type: 114351871, 114351872, 114352147, FASN1, 114354373, FASN3; 3-oxoacyl-[acyl-carrier-protein] synthase II: 114355019.
14. 3-Oxodecanoyl-[acp] => (3R)-3-Hydroxydecanoyl-[acyl-carrier protein]. (3R)-3-Hydroxydecanoyl-[acyl-carrier protein] + NADP+ <=> 3-Oxodecanoyl-[acp] + NADPH (R04534, EC 2.3.1.85). Catalysed by fatty acid synthase, animal type: 114351871, 114351872, 114352147, FASN1, 114354373, FASN3.
15. (3R)-3-Hydroxydecanoyl-[acyl-carrier protein] => trans-Dec-2-enoyl-[acp]. (3R)-3-Hydroxydecanoyl-[acyl-carrier protein] <=> trans-Dec-2-enoyl-[acp] + H2O (R04535, EC 2.3.1.85). Catalysed by fatty acid synthase, animal type: 114351871, 114351872, 114352147, FASN1, 114354373, FASN3.
16. trans-Dec-2-enoyl-[acp] => Decanoyl-[acp]. Decanoyl-[acp] + NADP+ <=> trans-Dec-2-enoyl-[acp] + NADPH + H+ (R04962, EC 2.3.1.85, 1.3.1.-). Catalysed by fatty acid synthase, animal type: 114351871, 114351872, 114352147, FASN1, 114354373, FASN3; mitochondrial enoyl-[acyl-carrier protein] reductase / trans-2-enoyl-CoA reductase: 114357386.
17. Decanoyl-[acp] + Malonyl-[acyl-carrier protein] => 3-Oxododecanoyl-[acp]. Decanoyl-[acp] + Malonyl-[acyl-carrier protein] <=> 3-Oxododecanoyl-[acp] + CO2 + Acyl-carrier protein (R04963, EC 2.3.1.179, 2.3.1.85). Catalysed by fatty acid synthase, animal type: 114351871, 114351872, 114352147, FASN1, 114354373, FASN3; 3-oxoacyl-[acyl-carrier-protein] synthase II: 114355019.
18. 3-Oxododecanoyl-[acp] => (3R)-3-Hydroxydodecanoyl-[acyl-carrier protein]. (3R)-3-Hydroxydodecanoyl-[acyl-carrier protein] + NADP+ <=> 3-Oxododecanoyl-[acp] + NADPH + H+ (R04964, EC 2.3.1.85). Catalysed by fatty acid synthase, animal type: 114351871, 114351872, 114352147, FASN1, 114354373, FASN3.
19. (3R)-3-Hydroxydodecanoyl-[acyl-carrier protein] => trans-Dodec-2-enoyl-[acp]. (3R)-3-Hydroxydodecanoyl-[acyl-carrier protein] <=> trans-Dodec-2-enoyl-[acp] + H2O (R04965, EC 2.3.1.85). Catalysed by fatty acid synthase, animal type: 114351871, 114351872, 114352147, FASN1, 114354373, FASN3.
20. trans-Dodec-2-enoyl-[acp] => Dodecanoyl-[acyl-carrier protein]. Dodecanoyl-[acyl-carrier protein] + NADP+ <=> trans-Dodec-2-enoyl-[acp] + NADPH + H+ (R04725, EC 2.3.1.85, 1.3.1.-). Catalysed by fatty acid synthase, animal type: 114351871, 114351872, 114352147, FASN1, 114354373, FASN3; mitochondrial enoyl-[acyl-carrier protein] reductase / trans-2-enoyl-CoA reductase: 114357386.
21. Dodecanoyl-[acyl-carrier protein] + Malonyl-[acyl-carrier protein] => 3-Oxotetradecanoyl-[acp]. Dodecanoyl-[acyl-carrier protein] + Malonyl-[acyl-carrier protein] <=> 3-Oxotetradecanoyl-[acp] + CO2 + Acyl-carrier protein (R04726, EC 2.3.1.179, 2.3.1.85). Catalysed by fatty acid synthase, animal type: 114351871, 114351872, 114352147, FASN1, 114354373, FASN3; 3-oxoacyl-[acyl-carrier-protein] synthase II: 114355019.
22. 3-Oxotetradecanoyl-[acp] => (3R)-3-Hydroxytetradecanoyl-[acyl-carrier protein]. (3R)-3-Hydroxytetradecanoyl-[acyl-carrier protein] + NADP+ <=> 3-Oxotetradecanoyl-[acp] + NADPH + H+ (R04566, EC 2.3.1.85). Catalysed by fatty acid synthase, animal type: 114351871, 114351872, 114352147, FASN1, 114354373, FASN3.
23. (3R)-3-Hydroxytetradecanoyl-[acyl-carrier protein] => trans-Tetradec-2-enoyl-[acp]. (3R)-3-Hydroxytetradecanoyl-[acyl-carrier protein] <=> trans-Tetradec-2-enoyl-[acp] + H2O (R04568, EC 2.3.1.85). Catalysed by fatty acid synthase, animal type: 114351871, 114351872, 114352147, FASN1, 114354373, FASN3.
24. trans-Tetradec-2-enoyl-[acp] => Tetradecanoyl-[acp]. Tetradecanoyl-[acp] + NADP+ <=> trans-Tetradec-2-enoyl-[acp] + NADPH + H+ (R04967, EC 2.3.1.85, 1.3.1.-). Catalysed by fatty acid synthase, animal type: 114351871, 114351872, 114352147, FASN1, 114354373, FASN3; mitochondrial enoyl-[acyl-carrier protein] reductase / trans-2-enoyl-CoA reductase: 114357386.
25. Tetradecanoyl-[acp] + Malonyl-[acyl-carrier protein] => 3-Oxohexadecanoyl-[acp]. Tetradecanoyl-[acp] + Malonyl-[acyl-carrier protein] <=> 3-Oxohexadecanoyl-[acp] + CO2 + Acyl-carrier protein (R04968, EC 2.3.1.179, 2.3.1.85). Catalysed by fatty acid synthase, animal type: 114351871, 114351872, 114352147, FASN1, 114354373, FASN3; 3-oxoacyl-[acyl-carrier-protein] synthase II: 114355019.
26. 3-Oxohexadecanoyl-[acp] => (3R)-3-Hydroxypalmitoyl-[acyl-carrier protein]. (3R)-3-Hydroxypalmitoyl-[acyl-carrier protein] + NADP+ <=> 3-Oxohexadecanoyl-[acp] + NADPH + H+ (R04543, EC 2.3.1.85). Catalysed by fatty acid synthase, animal type: 114351871, 114351872, 114352147, FASN1, 114354373, FASN3.
27. (3R)-3-Hydroxypalmitoyl-[acyl-carrier protein] => trans-Hexadec-2-enoyl-[acp]. (3R)-3-Hydroxypalmitoyl-[acyl-carrier protein] <=> trans-Hexadec-2-enoyl-[acp] + H2O (R04544, EC 2.3.1.85). Catalysed by fatty acid synthase, animal type: 114351871, 114351872, 114352147, FASN1, 114354373, FASN3.
28. trans-Hexadec-2-enoyl-[acp] => Hexadecanoyl-[acp]. Hexadecanoyl-[acp] + NADP+ <=> trans-Hexadec-2-enoyl-[acp] + NADPH + H+ (R04970, EC 2.3.1.85, 1.3.1.-). Catalysed by fatty acid synthase, animal type: 114351871, 114351872, 114352147, FASN1, 114354373, FASN3; mitochondrial enoyl-[acyl-carrier protein] reductase / trans-2-enoyl-CoA reductase: 114357386.

beta-Oxidation (module M00087, complete in this genome):
1. Palmitoyl-CoA => trans-Hexadec-2-enoyl-CoA. Palmitoyl-CoA + FAD <=> trans-Hexadec-2-enoyl-CoA + FADH2 (R01279, EC 1.3.3.6, 1.3.8.7, 1.3.8.9). Catalysed by acyl-CoA oxidase: 114349921, 114349922, 114349925, 114349927, 114354411, 114356707, 114356745, Acox3 (114358283); acyl-CoA dehydrogenase: Mcad (114354232); very long chain acyl-CoA dehydrogenase: Acadvl (114364297).
2. trans-Hexadec-2-enoyl-CoA <=> (S)-3-Hydroxyhexadecanoyl-CoA. (S)-3-Hydroxyhexadecanoyl-CoA <=> trans-Hexadec-2-enoyl-CoA + H2O (R04738, EC 4.2.1.17). Catalysed by enoyl-CoA hydratase: Echs1 (114362917); enoyl-CoA hydratase / long-chain 3-hydroxyacyl-CoA dehydrogenase: Mtpalpha (114354510).
3. (S)-3-Hydroxyhexadecanoyl-CoA <=> 3-Oxopalmitoyl-CoA. (S)-3-Hydroxyhexadecanoyl-CoA + NAD+ <=> 3-Oxopalmitoyl-CoA + NADH + H+ (R04737, EC 1.1.1.211, 1.1.1.35). Catalysed by 3-hydroxyacyl-CoA dehydrogenase: 3HCD (114361525), 114361529; enoyl-CoA hydratase / long-chain 3-hydroxyacyl-CoA dehydrogenase: Mtpalpha.
4. 3-Oxopalmitoyl-CoA <=> Tetradecanoyl-CoA + Acetyl-CoA. Tetradecanoyl-CoA + Acetyl-CoA <=> CoA + 3-Oxopalmitoyl-CoA (R03991, EC 2.3.1.16). Catalysed by acetyl-CoA acyltransferase 2: 114364375, yip2 (114364376), 114364383; acetyl-CoA acyltransferase: Mtpbeta (114350007).
5. Tetradecanoyl-CoA => trans-Tetradec-2-enoyl-CoA. Tetradecanoyl-CoA + FAD <=> trans-Tetradec-2-enoyl-CoA + FADH2 (R03990, EC 1.3.3.6, 1.3.8.7, 1.3.8.9). Catalysed by acyl-CoA oxidase: 114349921, 114349922, 114349925, 114349927, 114354411, 114356707, 114356745, Acox3; acyl-CoA dehydrogenase: Mcad; very long chain acyl-CoA dehydrogenase: Acadvl.
6. trans-Tetradec-2-enoyl-CoA <=> (S)-3-Hydroxytetradecanoyl-CoA. (S)-3-Hydroxytetradecanoyl-CoA <=> trans-Tetradec-2-enoyl-CoA + H2O (R04740, EC 4.2.1.17). Catalysed by enoyl-CoA hydratase: Echs1; enoyl-CoA hydratase / long-chain 3-hydroxyacyl-CoA dehydrogenase: Mtpalpha.
7. (S)-3-Hydroxytetradecanoyl-CoA <=> 3-Oxotetradecanoyl-CoA. (S)-3-Hydroxytetradecanoyl-CoA + NAD+ <=> 3-Oxotetradecanoyl-CoA + NADH (R04739, EC 1.1.1.211, 1.1.1.35). Catalysed by 3-hydroxyacyl-CoA dehydrogenase: 3HCD, 114361529; enoyl-CoA hydratase / long-chain 3-hydroxyacyl-CoA dehydrogenase: Mtpalpha.
8. 3-Oxotetradecanoyl-CoA <=> Lauroyl-CoA + Acetyl-CoA. Lauroyl-CoA + Acetyl-CoA <=> CoA + 3-Oxotetradecanoyl-CoA (R03858, EC 2.3.1.16). Catalysed by acetyl-CoA acyltransferase 2: 114364375, yip2, 114364383; acetyl-CoA acyltransferase: Mtpbeta.
9. Lauroyl-CoA => 2-trans-Dodecenoyl-CoA. Lauroyl-CoA + FAD <=> 2-trans-Dodecenoyl-CoA + FADH2 (R03857, EC 1.3.3.6, 1.3.8.7). Catalysed by acyl-CoA oxidase: 114349921, 114349922, 114349925, 114349927, 114354411, 114356707, 114356745, Acox3; acyl-CoA dehydrogenase: Mcad.
10. 2-trans-Dodecenoyl-CoA <=> (S)-3-Hydroxydodecanoyl-CoA. (S)-3-Hydroxydodecanoyl-CoA <=> 2-trans-Dodecenoyl-CoA + H2O (R04170, EC 4.2.1.17). Catalysed by enoyl-CoA hydratase: Echs1; enoyl-CoA hydratase / long-chain 3-hydroxyacyl-CoA dehydrogenase: Mtpalpha.
11. (S)-3-Hydroxydodecanoyl-CoA <=> 3-Oxododecanoyl-CoA. (S)-3-Hydroxydodecanoyl-CoA + NAD+ <=> 3-Oxododecanoyl-CoA + NADH + H+ (R04741, EC 1.1.1.211, 1.1.1.35). Catalysed by 3-hydroxyacyl-CoA dehydrogenase: 3HCD, 114361529; enoyl-CoA hydratase / long-chain 3-hydroxyacyl-CoA dehydrogenase: Mtpalpha.
12. 3-Oxododecanoyl-CoA <=> Decanoyl-CoA + Acetyl-CoA. Decanoyl-CoA + Acetyl-CoA <=> CoA + 3-Oxododecanoyl-CoA (R04742, EC 2.3.1.16). Catalysed by acetyl-CoA acyltransferase 2: 114364375, yip2, 114364383; acetyl-CoA acyltransferase: Mtpbeta.
13. Decanoyl-CoA => trans-Dec-2-enoyl-CoA. Decanoyl-CoA + FAD <=> trans-Dec-2-enoyl-CoA + FADH2 (R04754, EC 1.3.3.6, 1.3.8.7). Catalysed by acyl-CoA oxidase: 114349921, 114349922, 114349925, 114349927, 114354411, 114356707, 114356745, Acox3; acyl-CoA dehydrogenase: Mcad.
14. trans-Dec-2-enoyl-CoA <=> (S)-Hydroxydecanoyl-CoA. (S)-Hydroxydecanoyl-CoA <=> trans-Dec-2-enoyl-CoA + H2O (R04744, EC 4.2.1.17). Catalysed by enoyl-CoA hydratase: Echs1; enoyl-CoA hydratase / long-chain 3-hydroxyacyl-CoA dehydrogenase: Mtpalpha.
15. (S)-Hydroxydecanoyl-CoA <=> 3-Oxodecanoyl-CoA. (S)-Hydroxydecanoyl-CoA + NAD+ <=> 3-Oxodecanoyl-CoA + NADH + H+ (R04743, EC 1.1.1.211, 1.1.1.35). Catalysed by 3-hydroxyacyl-CoA dehydrogenase: 3HCD, 114361529; enoyl-CoA hydratase / long-chain 3-hydroxyacyl-CoA dehydrogenase: Mtpalpha.
16. 3-Oxodecanoyl-CoA <=> Octanoyl-CoA + Acetyl-CoA. Octanoyl-CoA + Acetyl-CoA <=> CoA + 3-Oxodecanoyl-CoA (R03778, EC 2.3.1.16). Catalysed by acetyl-CoA acyltransferase 2: 114364375, yip2, 114364383; acetyl-CoA acyltransferase: Mtpbeta.
17. Octanoyl-CoA => trans-Oct-2-enoyl-CoA. Octanoyl-CoA + FAD <=> trans-Oct-2-enoyl-CoA + FADH2 (R03777, EC 1.3.3.6, 1.3.8.7). Catalysed by acyl-CoA oxidase: 114349921, 114349922, 114349925, 114349927, 114354411, 114356707, 114356745, Acox3; acyl-CoA dehydrogenase: Mcad.
18. trans-Oct-2-enoyl-CoA <=> (S)-3-Hydroxyoctanoyl-CoA. (S)-3-Hydroxyoctanoyl-CoA <=> trans-Oct-2-enoyl-CoA + H2O (R04746, EC 4.2.1.17). Catalysed by enoyl-CoA hydratase: Echs1; enoyl-CoA hydratase / long-chain 3-hydroxyacyl-CoA dehydrogenase: Mtpalpha.
19. (S)-3-Hydroxyoctanoyl-CoA <=> 3-Oxooctanoyl-CoA. (S)-3-Hydroxyoctanoyl-CoA + NAD+ <=> 3-Oxooctanoyl-CoA + NADH + H+ (R04745, EC 1.1.1.211, 1.1.1.35). Catalysed by 3-hydroxyacyl-CoA dehydrogenase: 3HCD, 114361529; enoyl-CoA hydratase / long-chain 3-hydroxyacyl-CoA dehydrogenase: Mtpalpha.
20. 3-Oxooctanoyl-CoA <=> Hexanoyl-CoA + Acetyl-CoA. Hexanoyl-CoA + Acetyl-CoA <=> CoA + 3-Oxooctanoyl-CoA (R04747, EC 2.3.1.16). Catalysed by acetyl-CoA acyltransferase 2: 114364375, yip2, 114364383; acetyl-CoA acyltransferase: Mtpbeta.
21. Hexanoyl-CoA => trans-Hex-2-enoyl-CoA. Hexanoyl-CoA + FAD <=> trans-Hex-2-enoyl-CoA + FADH2 (R04751, EC 1.3.3.6, 1.3.8.1, 1.3.8.5, 1.3.8.7). Catalysed by acyl-CoA oxidase: 114349921, 114349922, 114349925, 114349927, 114354411, 114356707, 114356745, Acox3; butyryl-CoA dehydrogenase: Arc42 (114361926); acyl-CoA dehydrogenase: Mcad; short-chain 2-methylacyl-CoA dehydrogenase: Acade (114359408).
22. trans-Hex-2-enoyl-CoA <=> (S)-Hydroxyhexanoyl-CoA. (S)-Hydroxyhexanoyl-CoA <=> trans-Hex-2-enoyl-CoA + H2O (R04749, EC 4.2.1.17). Catalysed by enoyl-CoA hydratase: Echs1; enoyl-CoA hydratase / long-chain 3-hydroxyacyl-CoA dehydrogenase: Mtpalpha.
23. (S)-Hydroxyhexanoyl-CoA <=> 3-Oxohexanoyl-CoA. (S)-Hydroxyhexanoyl-CoA + NAD+ <=> 3-Oxohexanoyl-CoA + NADH + H+ (R04748, EC 1.1.1.211, 1.1.1.35). Catalysed by 3-hydroxyacyl-CoA dehydrogenase: 3HCD, 114361529; enoyl-CoA hydratase / long-chain 3-hydroxyacyl-CoA dehydrogenase: Mtpalpha.
24. 3-Oxohexanoyl-CoA <=> Butanoyl-CoA + Acetyl-CoA. Acetyl-CoA + Butanoyl-CoA <=> CoA + 3-Oxohexanoyl-CoA (R01177, EC 2.3.1.16, 2.3.1.9). Catalysed by acetyl-CoA C-acetyltransferase: Acat1 (114350510); acetyl-CoA acyltransferase 2: 114364375, yip2, 114364383; acetyl-CoA acyltransferase: Mtpbeta.
25. Butanoyl-CoA <=> Crotonoyl-CoA. Butanoyl-CoA + FAD <=> FADH2 + Crotonoyl-CoA (R01175, EC 1.3.3.6, 1.3.8.1, 1.3.8.7). Catalysed by acyl-CoA oxidase: 114349921, 114349922, 114349925, 114349927, 114354411, 114356707, 114356745, Acox3; butyryl-CoA dehydrogenase: Arc42; acyl-CoA dehydrogenase: Mcad; short-chain 2-methylacyl-CoA dehydrogenase: Acade.
26. Crotonoyl-CoA <=> (S)-3-Hydroxybutanoyl-CoA. (S)-3-Hydroxybutanoyl-CoA <=> Crotonoyl-CoA + H2O (R03026, EC 4.2.1.17). Catalysed by enoyl-CoA hydratase: Echs1; enoyl-CoA hydratase / long-chain 3-hydroxyacyl-CoA dehydrogenase: Mtpalpha.
27. (S)-3-Hydroxybutanoyl-CoA <=> Acetoacetyl-CoA. (S)-3-Hydroxybutanoyl-CoA + NAD+ <=> Acetoacetyl-CoA + NADH + H+ (R01975, EC 1.1.1.35). Catalysed by 3-hydroxyacyl-CoA dehydrogenase: 3HCD, 114361529.
28. Acetoacetyl-CoA <=> Acetyl-CoA. 2 Acetyl-CoA <=> CoA + Acetoacetyl-CoA (R00238, EC 2.3.1.16, 2.3.1.9). Catalysed by acetyl-CoA C-acetyltransferase: Acat1; acetyl-CoA acyltransferase 2: 114364375, yip2, 114364383; acetyl-CoA acyltransferase: Mtpbeta.

Fatty acid elongation in mitochondria (module M00085, complete in this genome):
1. Acyl-CoA + Acetyl-CoA => 3-Oxoacyl-CoA. Acyl-CoA + Acetyl-CoA <=> CoA + 3-Oxoacyl-CoA (R00391, EC 2.3.1.16). Catalysed by acetyl-CoA acyltransferase 2: 114364375, yip2, 114364383; acetyl-CoA acyltransferase: Mtpbeta.
2. 3-Oxoacyl-CoA => (3S)-3-Hydroxyacyl-CoA. (3S)-3-Hydroxyacyl-CoA + NAD+ <=> 3-Oxoacyl-CoA + NADH + H+ (R01778, EC 1.1.1.211, 1.1.1.35). Catalysed by 3-hydroxyacyl-CoA dehydrogenase: 3HCD, 114361529; enoyl-CoA hydratase / long-chain 3-hydroxyacyl-CoA dehydrogenase: Mtpalpha.
3. (3S)-3-Hydroxyacyl-CoA => trans-2,3-Dehydroacyl-CoA. (3S)-3-Hydroxyacyl-CoA <=> trans-2,3-Dehydroacyl-CoA + H2O (R02685, EC 4.2.1.17). Catalysed by enoyl-CoA hydratase: Echs1; enoyl-CoA hydratase / long-chain 3-hydroxyacyl-CoA dehydrogenase: Mtpalpha.
4. trans-2,3-Dehydroacyl-CoA => Acyl-CoA. Acyl-CoA + NADP+ <=> trans-2,3-Dehydroacyl-CoA + NADPH + H+ (R07162, EC 1.3.1.38). Catalysed by mitochondrial enoyl-[acyl-carrier protein] reductase / trans-2-enoyl-CoA reductase: 114357386.
5. From the substrate of step 1: Butanoyl-CoA + Acetyl-CoA <=> 3-Oxohexanoyl-CoA. Reaction R01177 (Acat1, 114364375, yip2, 114364383, Mtpbeta), as in step 24 of module M00087.
6. 3-Oxohexanoyl-CoA <=> (S)-Hydroxyhexanoyl-CoA. Reaction R04748 (3HCD, 114361529, Mtpalpha), as in step 23 of module M00087.
7. (S)-Hydroxyhexanoyl-CoA <=> trans-Hex-2-enoyl-CoA. Reaction R04749 (Echs1, Mtpalpha), as in step 22 of module M00087.
8. trans-Hex-2-enoyl-CoA => Hexanoyl-CoA. trans-Hex-2-enoyl-CoA + NADPH + H+ <=> Hexanoyl-CoA + NADP+ (R06985, EC 1.3.1.38). Catalysed by mitochondrial enoyl-[acyl-carrier protein] reductase / trans-2-enoyl-CoA reductase: 114357386.
9. Hexanoyl-CoA + Acetyl-CoA <=> 3-Oxooctanoyl-CoA. Reaction R04747 (114364375, yip2, 114364383, Mtpbeta), as in step 20 of module M00087.
10. 3-Oxooctanoyl-CoA <=> (S)-3-Hydroxyoctanoyl-CoA. Reaction R04745 (3HCD, 114361529, Mtpalpha), as in step 19 of module M00087.
11. (S)-3-Hydroxyoctanoyl-CoA <=> trans-Oct-2-enoyl-CoA. Reaction R04746 (Echs1, Mtpalpha), as in step 18 of module M00087.
12. trans-Oct-2-enoyl-CoA => Octanoyl-CoA. Octanoyl-CoA + NADP+ <=> trans-Oct-2-enoyl-CoA + NADPH + H+ (R03776, EC 1.3.1.38). Catalysed by mitochondrial enoyl-[acyl-carrier protein] reductase / trans-2-enoyl-CoA reductase: 114357386.
13. Octanoyl-CoA + Acetyl-CoA <=> 3-Oxodecanoyl-CoA. Reaction R03778 (114364375, yip2, 114364383, Mtpbeta), as in step 16 of module M00087.
14. 3-Oxodecanoyl-CoA <=> (S)-Hydroxydecanoyl-CoA. Reaction R04743 (3HCD, 114361529, Mtpalpha), as in step 15 of module M00087.
15. (S)-Hydroxydecanoyl-CoA <=> trans-Dec-2-enoyl-CoA. Reaction R04744 (Echs1, Mtpalpha), as in step 14 of module M00087.
16. trans-Dec-2-enoyl-CoA => Decanoyl-CoA. Decanoyl-CoA + NADP+ <=> trans-Dec-2-enoyl-CoA + NADPH + H+ (R04753, EC 1.3.1.38). Catalysed by mitochondrial enoyl-[acyl-carrier protein] reductase / trans-2-enoyl-CoA reductase: 114357386.
17. Decanoyl-CoA + Acetyl-CoA <=> 3-Oxododecanoyl-CoA. Reaction R04742 (114364375, yip2, 114364383, Mtpbeta), as in step 12 of module M00087.
18. 3-Oxododecanoyl-CoA <=> (S)-3-Hydroxydodecanoyl-CoA. Reaction R04741 (3HCD, 114361529, Mtpalpha), as in step 11 of module M00087.
19. (S)-3-Hydroxydodecanoyl-CoA <=> 2-trans-Dodecenoyl-CoA. Reaction R04170 (Echs1, Mtpalpha), as in step 10 of module M00087.
20. 2-trans-Dodecenoyl-CoA => Lauroyl-CoA. Lauroyl-CoA + NADP+ <=> 2-trans-Dodecenoyl-CoA + NADPH + H+ (R03856, EC 1.3.1.38). Catalysed by mitochondrial enoyl-[acyl-carrier protein] reductase / trans-2-enoyl-CoA reductase: 114357386.
21. Lauroyl-CoA + Acetyl-CoA <=> 3-Oxotetradecanoyl-CoA. Reaction R03858 (114364375, yip2, 114364383, Mtpbeta), as in step 8 of module M00087.
22. 3-Oxotetradecanoyl-CoA <=> (S)-3-Hydroxytetradecanoyl-CoA. Reaction R04739 (3HCD, 114361529, Mtpalpha), as in step 7 of module M00087.
23. (S)-3-Hydroxytetradecanoyl-CoA <=> trans-Tetradec-2-enoyl-CoA. Reaction R04740 (Echs1, Mtpalpha), as in step 6 of module M00087.
24. trans-Tetradec-2-enoyl-CoA => Tetradecanoyl-CoA. Tetradecanoyl-CoA + NADP+ <=> trans-Tetradec-2-enoyl-CoA + NADPH + H+ (R03989, EC 1.3.1.38). Catalysed by mitochondrial enoyl-[acyl-carrier protein] reductase / trans-2-enoyl-CoA reductase: 114357386.
25. Tetradecanoyl-CoA + Acetyl-CoA <=> 3-Oxopalmitoyl-CoA. Reaction R03991 (114364375, yip2, 114364383, Mtpbeta), as in step 4 of module M00087.
26. 3-Oxopalmitoyl-CoA <=> (S)-3-Hydroxyhexadecanoyl-CoA. Reaction R04737 (3HCD, 114361529, Mtpalpha), as in step 3 of module M00087.
27. (S)-3-Hydroxyhexadecanoyl-CoA <=> trans-Hexadec-2-enoyl-CoA. Reaction R04738 (Echs1, Mtpalpha), as in step 2 of module M00087.
28. trans-Hexadec-2-enoyl-CoA => Palmitoyl-CoA. Palmitoyl-CoA + NADP+ <=> trans-Hexadec-2-enoyl-CoA + NADPH + H+ (R01278, EC 1.3.1.38). Catalysed by mitochondrial enoyl-[acyl-carrier protein] reductase / trans-2-enoyl-CoA reductase: 114357386.

beta-Oxidation, peroxisome, VLCFA (module M00861, complete in this genome):
1. (6Z,9Z,12Z,15Z,18Z,21Z)-Tetracosahexaenoyl-CoA => (2E,6Z,9Z,12Z,15Z,18Z,21Z)-Tetracosaheptaenoyl-CoA. (6Z,9Z,12Z,15Z,18Z,21Z)-Tetracosahexaenoyl-CoA + Oxygen <=> (2E,6Z,9Z,12Z,15Z,18Z,21Z)-Tetracosaheptaenoyl-CoA + Hydrogen peroxide (R07934, EC 1.3.3.6). Catalysed by acyl-CoA oxidase: 114349921, 114349922, 114349925, 114349927, 114354411, 114356707, 114356745, Acox3.
2. (2E,6Z,9Z,12Z,15Z,18Z,21Z)-Tetracosaheptaenoyl-CoA => (3R,6Z,9Z,12Z,15Z,18Z,21Z)-3-Hydroxytetracosahexaenoyl-CoA. (3R,6Z,9Z,12Z,15Z,18Z,21Z)-3-Hydroxytetracosahexaenoyl-CoA <=> (2E,6Z,9Z,12Z,15Z,18Z,21Z)-Tetracosaheptaenoyl-CoA + H2O (R07935, EC 4.2.1.119). Catalysed by (3R)-3-hydroxyacyl-CoA dehydrogenase / 3a,7a,12a-trihydroxy-5b-cholest-24-enoyl-CoA hydratase / enoyl-CoA hydratase 2: 114351201.
3. (3R,6Z,9Z,12Z,15Z,18Z,21Z)-3-Hydroxytetracosahexaenoyl-CoA => (6Z,9Z,12Z,15Z,18Z,21Z)-3-Oxotetracosahexaenoyl-CoA. (3R,6Z,9Z,12Z,15Z,18Z,21Z)-3-Hydroxytetracosahexaenoyl-CoA + NAD+ <=> (6Z,9Z,12Z,15Z,18Z,21Z)-3-Oxotetracosahexaenoyl-CoA + NADH + H+ (R07936, EC 1.1.1.-). Catalysed by (3R)-3-hydroxyacyl-CoA dehydrogenase / 3a,7a,12a-trihydroxy-5b-cholest-24-enoyl-CoA hydratase / enoyl-CoA hydratase 2: 114351201.
4. (6Z,9Z,12Z,15Z,18Z,21Z)-3-Oxotetracosahexaenoyl-CoA => (4Z,7Z,10Z,13Z,16Z,19Z)-Docosahexaenoyl-CoA. (4Z,7Z,10Z,13Z,16Z,19Z)-Docosahexaenoyl-CoA + Acetyl-CoA <=> CoA + (6Z,9Z,12Z,15Z,18Z,21Z)-3-Oxotetracosahexaenoyl-CoA (R07937, EC 2.3.1.176). Catalysed by sterol carrier protein 2: 114355366, 114355367, ScpX (114357016).
5. New starting compound: (6Z,9Z,12Z,15Z,18Z)-Tetracosapentaenoyl-CoA => (2E,6Z,9Z,12Z,15Z,18Z)-Tetracosahexaenoyl-CoA. (6Z,9Z,12Z,15Z,18Z)-Tetracosapentaenoyl-CoA + Oxygen <=> (2E,6Z,9Z,12Z,15Z,18Z)-Tetracosahexaenoyl-CoA + Hydrogen peroxide (R07950, EC 1.3.3.6). Catalysed by acyl-CoA oxidase: 114349921, 114349922, 114349925, 114349927, 114354411, 114356707, 114356745, Acox3.
6. (2E,6Z,9Z,12Z,15Z,18Z)-Tetracosahexaenoyl-CoA => (3R,6Z,9Z,12Z,15Z,18Z)-3-Hydroxytetracosapentaenoyl-CoA. (3R,6Z,9Z,12Z,15Z,18Z)-3-Hydroxytetracosapentaenoyl-CoA <=> (2E,6Z,9Z,12Z,15Z,18Z)-Tetracosahexaenoyl-CoA + H2O (R07951, EC 4.2.1.119). Catalysed by (3R)-3-hydroxyacyl-CoA dehydrogenase / 3a,7a,12a-trihydroxy-5b-cholest-24-enoyl-CoA hydratase / enoyl-CoA hydratase 2: 114351201.
7. (3R,6Z,9Z,12Z,15Z,18Z)-3-Hydroxytetracosapentaenoyl-CoA => (6Z,9Z,12Z,15Z,18Z)-3-Oxotetracosapentaenoyl-CoA. (3R,6Z,9Z,12Z,15Z,18Z)-3-Hydroxytetracosapentaenoyl-CoA + NAD+ <=> (6Z,9Z,12Z,15Z,18Z)-3-Oxotetracosapentaenoyl-CoA + NADH + H+ (R07952, EC 1.1.1.-). Catalysed by (3R)-3-hydroxyacyl-CoA dehydrogenase / 3a,7a,12a-trihydroxy-5b-cholest-24-enoyl-CoA hydratase / enoyl-CoA hydratase 2: 114351201.
8. (6Z,9Z,12Z,15Z,18Z)-3-Oxotetracosapentaenoyl-CoA => (4Z,7Z,10Z,13Z,16Z)-Docosapentaenoyl-CoA. (4Z,7Z,10Z,13Z,16Z)-Docosapentaenoyl-CoA + Acetyl-CoA <=> CoA + (6Z,9Z,12Z,15Z,18Z)-3-Oxotetracosapentaenoyl-CoA (R07953, EC 2.3.1.176). Catalysed by sterol carrier protein 2: 114355366, 114355367, ScpX.

Fatty acid biosynthesis, initiation (module M00082, complete in this genome):
1. Acetyl-CoA => Malonyl-CoA. ATP + Acetyl-CoA + HCO3- <=> ADP + Orthophosphate + Malonyl-CoA (R00742, EC 6.4.1.2). Catalysed by acetyl-CoA carboxylase / biotin carboxylase 1: 114349828.
2. Malonyl-CoA => Malonyl-[acyl-carrier protein]. Malonyl-CoA + Acyl-carrier protein <=> CoA + Malonyl-[acyl-carrier protein] (R01626, EC 2.3.1.39, 2.3.1.85). Catalysed by [acyl-carrier-protein] S-malonyltransferase: beg (114364322); fatty acid synthase, animal type: 114351871, 114351872, 114352147, FASN1, 114354373, FASN3.
3. From the substrate of step 1: Acetyl-CoA => Acetyl-[acyl-carrier protein]. Acetyl-CoA + Acyl-carrier protein <=> CoA + Acetyl-[acyl-carrier protein] (R01624, EC 2.3.1.85). Catalysed by fatty acid synthase, animal type: 114351871, 114351872, 114352147, FASN1, 114354373, FASN3.
4. Acetyl-[acyl-carrier protein] + Malonyl-[acyl-carrier protein] => Acetoacetyl-[acp]. Reaction R04355 (114351871, 114351872, 114352147, FASN1, 114354373, FASN3, 114355019), as in step 1 of module M00083.

Further reactions:
  Hexadecanoic acid => Palmitoyl-CoA. ATP + Hexadecanoic acid + CoA <=> AMP + Palmitoyl-CoA + Diphosphate (R01280, EC 6.2.1.3). Catalysed by long-chain-fatty-acid---CoA ligase: 114355549, 114364072, 114364365; long-chain-fatty-acid---CoA ligase: 114349864.
  Hexadecanoyl-[acp] => Hexadecanoic acid. Hexadecanoyl-[acp] + H2O <=> Acyl-carrier protein + Hexadecanoic acid (R01706, EC 2.3.1.85). Catalysed by fatty acid synthase, animal type: 114351871, 114351872, 114352147, FASN1, 114354373, FASN3.
  Hexadecanoyl-[acp] => 3-Oxostearoyl-[acp]. Hexadecanoyl-[acp] + Malonyl-[acyl-carrier protein] <=> 3-Oxostearoyl-[acp] + Acyl-carrier protein + CO2 (R07762, EC 2.3.1.179, 2.3.1.199). Catalysed by 3-oxoacyl-[acyl-carrier-protein] synthase II: 114355019; elongation of very long chain fatty acids protein 6: 114362590.
  Palmitoyl-CoA => Hexadecanoic acid. Palmitoyl-CoA + H2O <=> CoA + Hexadecanoic acid (R01274, EC 3.1.2.22). Catalysed by palmitoyl-protein thioesterase: Ppt1 (114359946), Ppt2 (114366120).
  Palmitoyl-CoA => 3-Oxostearoyl-CoA. Malonyl-CoA + Palmitoyl-CoA <=> 3-Oxostearoyl-CoA + CoA + CO2 (R07758, EC 2.3.1.199). Catalysed by elongation of very long chain fatty acids protein 6: 114362590.
  3-Oxostearoyl-CoA => 3-Hydroxyoctadecanoyl-CoA. 3-Oxostearoyl-CoA + NADPH + H+ <=> 3-Hydroxyoctadecanoyl-CoA + NADP+ (R07759, EC 1.1.1.330). Catalysed by 17beta-estradiol 17-dehydrogenase / very-long-chain 3-oxoacyl-CoA reductase: spidey (114353050).
  3-Hydroxyoctadecanoyl-CoA => (2E)-Octadecenoyl-CoA. 3-Hydroxyoctadecanoyl-CoA <=> (2E)-Octadecenoyl-CoA + H2O (R07760, EC 4.2.1.134). Catalysed by very-long-chain (3R)-3-hydroxyacyl-CoA dehydratase: 114350964, Hacd1 (114354320), Hacd2 (114354624).
  (2E)-Octadecenoyl-CoA => Stearoyl-CoA. (2E)-Octadecenoyl-CoA + NADPH + H+ <=> Stearoyl-CoA + NADP+ (R07761, EC 1.3.1.93). Catalysed by very-long-chain enoyl-CoA reductase: Sc2 (114349809).
  Links Stearoyl-CoA and Oleoyl-CoA. Stearoyl-CoA + 2 Ferrocytochrome b5 + Oxygen + 2 H+ <=> Oleoyl-CoA + 2 Ferricytochrome b5 + 2 H2O (R02222, EC 1.14.19.1). Catalysed by stearoyl-CoA desaturase (Delta-9 desaturase): 114350965, 114352303, 114353488, 114354465, 114355528, 114356613, 114357286, 114358537, 114360176, 114361944, 114361947, 114361948, Desat3 (114361951), 114361952, BmorPDSN (114361963), 114363234, DESAT4 (114364238).
  L-Palmitoylcarnitine => Palmitoyl-CoA. Palmitoyl-CoA + L-Carnitine <=> CoA + L-Palmitoylcarnitine (R01923, EC 2.3.1.21). Catalysed by carnitine O-palmitoyltransferase 1, liver isoform: whd (114354099); carnitine O-palmitoyltransferase 2: CPT2 (114365507).
  Malonate => Malonyl-CoA. ATP + Malonate + CoA <=> AMP + Diphosphate + Malonyl-CoA (R12300, EC 6.2.1.76, 6.2.1.-). Catalysed by malonyl-CoA/methylmalonyl-CoA synthetase: Acsf3 (114357238).

Other genes on the map:
  114353537: elongation of very long chain fatty acids protein 4-like [K10249; EC 2.3.1.199]
  114354367: elongation of very long chain fatty acids protein AAEL008004-like isoform X1 [K10250; EC 2.3.1.199]
  sit (114354374): elongation of very long chain fatty acids protein AAEL008004-like isoform X1 [K10250; EC 2.3.1.199]
  114354382: elongation of very long chain fatty acids protein 7-like isoform X1 [K10250; EC 2.3.1.199]
  114354386: elongation of very long chain fatty acids protein 7-like [K10250; EC 2.3.1.199]
  114357673: elongation of very long chain fatty acids protein 7-like [K10250; EC 2.3.1.199]
  114359439: elongation of very long chain fatty acids protein AAEL008004-like [K10250; EC 2.3.1.199]
  114359440: elongation of very long chain fatty acids protein AAEL008004-like isoform X1 [K10250; EC 2.3.1.199]
  Elovl7 (114360565): elongation of very long chain fatty acids protein AAEL008004 [K10250; EC 2.3.1.199]
  114359760: estradiol 17-beta-dehydrogenase 8-like [K13370; EC 1.1.1.62, 1.1.1.239]

Modules complete in this genome:
  beta-Oxidation, acyl-CoA synthesis (M00086)
  Fatty acid elongation in endoplasmic reticulum (M00415)
  Fatty acid biosynthesis, initiation (M00082)
  Fatty acid biosynthesis, elongation (M00083)
  Fatty acid elongation in mitochondria (M00085)
  beta-Oxidation (M00087)
  beta-Oxidation, peroxisome, VLCFA (M00861)
